tRNA metabolism in Saccharomyces cerevisiae S288C
Subsystem of The Consensus Genome-Scale Metabolic Model of Yeast (hongzhonglu/digital_cell_course), a genome-scale metabolic model of Saccharomyces cerevisiae S288C. It holds 23 reactions and 24 genes.

reaction | equation | compartment | EC | gene rule | PMID
r_0157: alanyl-tRNA synthetase | ATP + L-alanine + tRNA(Ala) => Ala-tRNA(Ala) + AMP + diphosphate | cytoplasm | 6.1.1.7 | ALA1 | 7761427
r_0209: arginyl-tRNA synthetase | ATP + L-arginine + tRNA(Arg) => AMP + Arg-tRNA(Arg) + diphosphate | cytoplasm | 6.1.1.19 | YDR341C | -
r_0212: Asparaginyl-tRNA synthetase | ATP + L-asparagine + tRNA(Asn) => AMP + Asn-tRNA(Asn) + diphosphate | cytoplasm | 6.1.1.22 | DED81 | 9605503
r_0220: Aspartyl-tRNA synthetase | ATP + L-aspartate + tRNA(Asp) => AMP + Asp-tRNA(Asp) + diphosphate | cytoplasm | 6.1.1.12 | DPS1 | 3902099
r_0313: cysteinyl-tRNA synthetase | ATP + L-cysteine + tRNA(Cys) => AMP + Cys-tRNA(Cys) + diphosphate | cytoplasm | 6.1.1.16 | CRS1 | 9523015
r_0478: glutaminyl-tRNA synthetase | ATP + L-glutamine + tRNA(Gln) => AMP + diphosphate + Gln-tRNA(Gln) | cytoplasm | 6.1.1.18 | GLN4 | 2991203
r_0479: glutamyl-tRNA synthetase | ATP + L-glutamate + tRNA(Glu) => AMP + diphosphate + Glu-tRNA(Glu) | cytoplasm | 6.1.1.17 | GUS1 | -
r_0512: glycyl-tRNA synthetase | ATP + L-glycine + tRNA(Gly) => AMP + diphosphate + Gly-tRNA(Gly) | cytoplasm | 6.1.1.14 | GRS1 or GRS2 | 10874035
r_0539: histidyl-tRNA synthetase | ATP + L-histidine + tRNA(His) => AMP + diphosphate + His-tRNA(His) | cytoplasm | 6.1.1.21 | HTS1 | 1459448
r_0540: histidyl-tRNA synthetase | ATP + L-histidine + tRNA(His) => AMP + diphosphate + His-tRNA(His) | mitochondrion | 6.1.1.21 | HTS1 | 1459448
r_0665: isoleucyl-tRNA synthetase | ATP + L-isoleucine + tRNA(Ile) => AMP + diphosphate + Ile-tRNA(Ile) | cytoplasm | 6.1.1.5 | ILS1 | 7619074
r_0701: leucyl-tRNA synthetase | ATP + L-leucine + tRNA(Leu) => AMP + diphosphate + Leu-tRNA(Leu) | cytoplasm | 6.1.1.4 | CDC60 | 9742237
r_0711: lysyl-tRNA synthetase | ATP + L-lysine + tRNA(Lys) => AMP + diphosphate + Lys-tRNA(Lys) | cytoplasm | 6.1.1.6 | KRS1 | 2903861
r_0729: methionyl-tRNA synthetase | ATP + L-methionine + tRNA(Met) => AMP + diphosphate + Met-tRNA(Met) | cytoplasm | 6.1.1.10 | MES1 | 6304034
r_0852: phenylalanyl-tRNA synthetase | ATP + L-phenylalanine + tRNA(Phe) => AMP + diphosphate + Phe-tRNA(Phe) | cytoplasm | 6.1.1.20 | FRS2 and FRS1 | 3049607
r_0941: prolyl-tRNA synthetase | ATP + L-proline + tRNA(Pro) => AMP + diphosphate + Pro-tRNA(Pro) | cytoplasm | 6.1.1.15 | YHR020W | -
r_0995: seryl-tRNA synthetase | ATP + L-serine + tRNA(Ser) => AMP + diphosphate + Ser-tRNA(Ser) | cytoplasm | 6.1.1.11 | SES1 or DIA4 | 3031581
r_1042: threonyl-tRNA synthetase | ATP + L-threonine + tRNA(Thr) => AMP + diphosphate + Thr-tRNA(Thr) | cytoplasm | 6.1.1.3 | THS1 | 2995918
r_1057: tryptophanyl-tRNA synthetase | ATP + L-tryptophan + tRNA(Trp) => AMP + diphosphate + Trp-tRNA(Trp) | cytoplasm | 6.1.1.2 | WRS1 | 9046085
r_1066: tyrosyl-tRNA synthetase | ATP + L-tyrosine + tRNA(Tyr) => AMP + diphosphate + Tyr-tRNA(Tyr) | cytoplasm | 6.1.1.1 | TYS1 | 8509419
r_1089: valyl-tRNA synthetase | ATP + L-valine + tRNA(Val) => AMP + diphosphate + Val-tRNA(Val) | cytoplasm | 6.1.1.9 | VAS1 | 3294828
r_1090: valyl-tRNA synthetase | ATP + L-valine + tRNA(Val) => AMP + diphosphate + Val-tRNA(Val) | mitochondrion | 6.1.1.9 | VAS1 | 3294828
r_4187: L-proline:tRNA(Pro) ligase (AMP-forming) | ATP + L-proline + tRNA(Pro) => AMP + diphosphate + Pro-tRNA(Pro) | mitochondrion | 6.1.1.15 | AIM10 | -